# Cardiolipin Biosynthesis CL(16:1(9Z)/18:0/22:6(4Z,7Z,10Z,13Z,16Z,19Z)/16:1(9Z)) (SMP0069083, PW070096)

Organism: Mus musculus
Category: Metabolite Pathway / Metabolic
Propagated by homology from SMP0027634

## Description
Cardiolipin (CL) is an important component of the inner mitochondrial membrane where it constitutes about 20% of the total lipid composition. It is essential for the optimal function of numerous enzymes that are involved in mitochondrial energy metabolism (Wikipedia). Cardiolipin biosynthesis occurs mainly in the mitochondria, but there also exists an alternative synthesis route for CDP-diacylglycerol that takes place in the endoplasmic reticulum. This second route may supplement this pathway. All membrane-localized enzymes are coloured dark green in the image. First, dihydroxyacetone phosphate (or glycerone phosphate) from glycolysis is used by the cytosolic enzyme glycerol-3-phosphate dehydrogenase [NAD(+)] to synthesize sn-glycerol 3-phosphate. Second, the mitochondrial outer membrane enzyme glycerol-3-phosphate acyltransferase esterifies an acyl-group to the sn-1 position of sn-glycerol 3-phosphate to form 1-acyl-sn-glycerol 3-phosphate (lysophosphatidic acid or LPA). Third, the enzyme 1-acyl-sn-glycerol-3-phosphate acyltransferase converts LPA into phosphatidic acid (PA or 1,2-diacyl-sn-glycerol 3-phosphate) by esterifying an acyl-group to the sn-2 position of the glycerol backbone. PA is then transferred to the inner mitochondrial membrane to continue cardiolipin synthesis. Fourth, magnesium-dependent phosphatidate cytidylyltransferase catalyzes the conversion of PA into CDP-diacylglycerol. Fifth, CDP-diacylglycerol--glycerol-3-phosphate 3-phosphatidyltransferase synthesizes phosphatidylglycerophosphate (PGP). Sixth, phosphatidylglycerophosphatase and protein-tyrosine phosphatase dephosphorylates PGP to form phosphatidylglycerol (PG). Last, cardiolipin synthase catalyzes the synthesis of cardiolipin by transferring a phosphatidyl group from a second CDP-diacylglycerol to PG. It requires a divalent metal cation cofactor.

## Reactions
1. NADH + Dihydroxyacetone phosphate + Hydrogen Ion => NAD + Glycerol 3-phosphate; catalysed by Glycerol-3-phosphate dehydrogenase [NAD(+)], cytoplasmic (Gpd1)
2. Palmitoleyl-CoA + Glycerol 3-phosphate => Coenzyme A + LPA(16:1(9Z)/0:0); catalysed by Glycerol-3-phosphate acyltransferase 1, mitochondrial (Gpam)
3. Stearoyl-CoA + LPA(16:1(9Z)/0:0) => Coenzyme A + PA(16:1(9Z)/18:0); catalysed by 1-acyl-sn-glycerol-3-phosphate acyltransferase epsilon (Agpat5)
4. Transport: PA(16:1(9Z)/18:0) [Mitochondrial Outer Membrane] => PA(16:1(9Z)/18:0) [Mitochondrial Inner Membrane]
5. PA(16:1(9Z)/18:0) + Cytidine triphosphate => Pyrophosphate + CDP-DG(16:1(9Z)/18:0); catalysed by Phosphatidate cytidylyltransferase 2 (Cds2); EC 2.7.7.41
6. CDP-DG(16:1(9Z)/18:0) + Glycerol 3-phosphate => PGP(16:1(9Z)/18:0) + Cytidine monophosphate; catalysed by CDP-diacylglycerol--glycerol-3-phosphate 3-phosphatidyltransferase, mitochondrial (Pgs1); EC 2.7.8.5
7. PGP(16:1(9Z)/18:0) + Water => PG(16:1(9Z)/18:0) + Phosphate; catalysed by Phosphatidylglycerophosphatase and protein-tyrosine phosphatase 1 (Ptpmt1)
8. PG(16:1(9Z)/18:0) + CDP-DG(22:6(4Z,7Z,10Z,13Z,16Z,19Z)/16:1(9Z)) => Cytidine monophosphate + CL(16:1(9Z)/18:0/22:6(4Z,7Z,10Z,13Z,16Z,19Z)/16:1(9Z)); catalysed by Cardiolipin synthase (CMP-forming) (Crls1)

## Linked pathways
Glycolysis via Dihydroxyacetone phosphate

## Proteins
Glycerol-3-phosphate acyltransferase 1, mitochondrial (Gpam, Q61586); Phosphatidylglycerophosphatase and protein-tyrosine phosphatase 1 (Ptpmt1, Q66GT5); CDP-diacylglycerol--glycerol-3-phosphate 3-phosphatidyltransferase, mitochondrial (Pgs1, Q8BHF7); Phosphatidate cytidylyltransferase 2 (Cds2, Q99L43); 1-acyl-sn-glycerol-3-phosphate acyltransferase epsilon (Agpat5, Q9D1E8); Cardiolipin synthase (CMP-forming) (Crls1, Q80ZM8); Glycerol-3-phosphate dehydrogenase [NAD(+)], cytoplasmic (Gpd1, P13707)

## Metabolites
CDP-DG(16:1(9Z)/18:0); CDP-DG(22:6(4Z,7Z,10Z,13Z,16Z,19Z)/16:1(9Z)); CL(16:1(9Z)/18:0/22:6(4Z,7Z,10Z,13Z,16Z,19Z)/16:1(9Z)); Coenzyme A; Cytidine monophosphate; Cytidine triphosphate; Dihydroxyacetone phosphate; Glycerol 3-phosphate; Hydrogen Ion; LPA(16:1(9Z)/0:0); NAD; NADH; PA(16:1(9Z)/18:0); PG(16:1(9Z)/18:0); PGP(16:1(9Z)/18:0); Palmitoleyl-CoA; Phosphate; Pyrophosphate; Stearoyl-CoA; Water